Metabolic pathways - Kurthia sp. 11kri321 (part 5 of 6)
KEGG pathway kur01100
Organism: Kurthia sp. 11kri321 (Prokaryotes > Bacteria > Bacilli > Kurthia)
The steps and any description are KEGG's general ones. This genome's genes are matched to them by orthology.

Further reactions:
- (4R)-4-Hydroxy-2-oxoglutarate <=> L-erythro-4-Hydroxyglutamate. D-Aspartate + (4R)-4-Hydroxy-2-oxoglutarate <=> Oxaloacetate + L-erythro-4-Hydroxyglutamate (R05053, EC 2.6.1.21). Catalysed by D-alanine transaminase: dat (ASO14_831).
- Glyoxylate <=> Glycolate. Glycolate + Acceptor <=> Glyoxylate + Reduced acceptor (R00476, EC 1.1.99.14). Catalysed by glycolate dehydrogenase FAD-linked subunit: ASO14_1355; glycolate dehydrogenase iron-sulfur subunit: ASO14_1356.
- Pyridoxine <=> Pyridoxine phosphate. ATP + Pyridoxine <=> ADP + Pyridoxine phosphate (R01909, EC 2.7.1.35). Catalysed by pyridoxine kinase: ASO14_2592.
- Glycine <=> L-2-Amino-3-oxobutanoic acid. Acetyl-CoA + Glycine <=> CoA + L-2-Amino-3-oxobutanoic acid (R00371, EC 2.3.1.29). Catalysed by glycine C-acetyltransferase: ASO14_2616.
- L-Aspartate <=> D-Aspartate (R00491, EC 5.1.1.13). Catalysed by aspartate racemase: ASO14_444.
- Acetate <=> Acetyl-CoA. ATP + Acetate + CoA <=> ADP + Acetyl-CoA + Orthophosphate (R00229, EC 6.2.1.13). Catalysed by acetate---CoA ligase (ADP-forming): ASO14_1622.
- Acetate <=> Acetyl adenylate. ATP + Acetate <=> Diphosphate + Acetyl adenylate (R00316, EC 6.2.1.1). Catalysed by acetyl-CoA synthetase: ASO14_853, ASO14_869.
- Acetyl adenylate <=> Acetyl-CoA. Acetyl adenylate + CoA <=> AMP + Acetyl-CoA (R00236, EC 6.2.1.1). Catalysed by acetyl-CoA synthetase: ASO14_853, ASO14_869.
- Acetaldehyde <=> Acetate. Acetaldehyde + NAD+ + H2O <=> Acetate + NADH + H+ (R00710, EC 1.2.1.3). Catalysed by aldehyde dehydrogenase (NAD+): ASO14_1728, ASO14_2327.
- Acetaldehyde <=> Acetate. Acetaldehyde + NADP+ + H2O <=> Acetate + NADPH + H+ (R00711, EC 1.2.1.-). Catalysed by aldehyde dehydrogenase: ASO14_1.
- Acetaldehyde <=> Phosphonoacetaldehyde. Phosphonoacetaldehyde + H2O <=> Acetaldehyde + Orthophosphate (R00747, EC 3.11.1.1). Catalysed by phosphonoacetaldehyde hydrolase: phnX (ASO14_1514).
- Pyruvate <=> (S)-Lactate. (S)-Lactate + NAD+ <=> Pyruvate + NADH + H+ (R00703, EC 1.1.1.27). Catalysed by L-lactate dehydrogenase: ASO14_1367.
- Pyruvate <=> L-Cysteine. L-Cysteine + H2O <=> Hydrogen sulfide + Pyruvate + Ammonia (R00782, EC 4.4.1.13). Catalysed by cysteine-S-conjugate beta-lyase: metC; cysteine-S-conjugate beta-lyase: patB.
- L-Cystine <=> Thiocysteine. L-Cystine + H2O <=> Pyruvate + Ammonia + Thiocysteine (R02408, EC 4.4.1.13). Catalysed by cysteine-S-conjugate beta-lyase: metC; cysteine-S-conjugate beta-lyase: patB.
- Pyruvate <=> D-Alanine. D-Alanine + 2-Oxoglutarate <=> Pyruvate + D-Glutamate (R01148, EC 2.6.1.21). Catalysed by D-alanine transaminase: dat.
- D-Alanine <=> D-Alanyl-D-alanine. ATP + 2 D-Alanine <=> ADP + Orthophosphate + D-Alanyl-D-alanine (R01150, EC 6.3.2.4). Catalysed by D-alanine-D-alanine ligase: ASO14_296.
- D-Alanine <=> O-D-Alanyl-poly(ribitol phosphate). ATP + D-Alanine + Poly(ribitol phosphate) <=> AMP + Diphosphate + O-D-Alanyl-poly(ribitol phosphate) (R02718, EC 6.1.1.13). Catalysed by D-alanine--poly(phosphoribitol) ligase subunit 1: dltA (ASO14_413); D-alanine--poly(phosphoribitol) ligase subunit 2: dltC (ASO14_415).
- Pyruvate <=> D-Alanine. D-Amino acid + Pyruvate <=> 2-Oxo acid + D-Alanine (R01344, EC 2.6.1.21). Catalysed by D-alanine transaminase: dat.
- Pyruvate <=> Mercaptopyruvate. Mercaptopyruvate + Thioredoxin <=> Hydrogen sulfide + Pyruvate + Thioredoxin disulfide (R03105, EC 2.8.1.2). Catalysed by thiosulfate/3-mercaptopyruvate sulfurtransferase: ASO14_1919.
- L-Cysteine + [Enzyme]-cysteine <=> [Enzyme]-S-sulfanylcysteine. [Enzyme]-cysteine + L-Cysteine <=> [Enzyme]-S-sulfanylcysteine + L-Alanine (R07460, EC 2.8.1.7). Catalysed by cysteine desulfurase: ASO14_1067, ASO14_2842, ASO14_867.
- 3-Sulfino-L-alanine <=> Hypotaurine. 3-Sulfino-L-alanine <=> Hypotaurine + CO2 (R02466, EC 4.1.1.15). Catalysed by glutamate decarboxylase: ASO14_141.
- Taurine <=> L-Cysteate. L-Cysteate <=> Taurine + CO2 (R01682, EC 4.1.1.15). Catalysed by glutamate decarboxylase: ASO14_141.
- Taurine <=> Sulfoacetaldehyde. Taurine + Pyruvate <=> Sulfoacetaldehyde + L-Alanine (R05652, EC 2.6.1.77). Catalysed by taurine-pyruvate aminotransferase: ASO14_1690.
- Phosphoenolpyruvate <=> Pyruvate. Nucleoside triphosphate + Pyruvate <=> NDP + Phosphoenolpyruvate (R02320, EC 2.7.1.40). Catalysed by pyruvate kinase: pyk.
- Oxaloacetate <=> L-Aspartate. L-Aspartate + H2O + Oxygen <=> Oxaloacetate + Ammonia + Hydrogen peroxide (R00357, EC 1.4.3.16). Catalysed by L-aspartate oxidase: nadB.
- L-Threonine O-3-phosphate <=> D-1-Aminopropan-2-ol O-phosphate. L-Threonine O-3-phosphate <=> D-1-Aminopropan-2-ol O-phosphate + CO2 (R06530, EC 4.1.1.81). Catalysed by threonine-phosphate decarboxylase: ASO14_2572.
- Glyoxylate <=> Glycolate. Glycolate + NAD+ <=> Glyoxylate + NADH + H+ (R00717, EC 1.1.1.26). Catalysed by glyoxylate reductase: ASO14_2664.
- 2-Oxoglutarate <=> Succinyl-CoA. 2-Oxoglutarate + CoA + NAD+ <=> Succinyl-CoA + CO2 + NADH + H+ (R08549, EC 1.2.1.105). Catalysed by 2-oxoglutarate dehydrogenase E1 component: sucA; dihydrolipoyl dehydrogenase: lpdA; 2-oxoglutarate dehydrogenase E2 component (dihydrolipoamide succinyltransferase): sucB.
- D-Glutamate <=> D-Glutamine. D-Glutamine + H2O <=> D-Glutamate + Ammonia (R01579, EC 3.5.1.2). Catalysed by glutaminase: glsA; phosphoribosylformylglycinamidine synthase subunit PurQ / glutaminase: purQ.
- trans,trans-Farnesyl diphosphate <=> Squalene. 2 trans,trans-Farnesyl diphosphate + NADPH + H+ <=> Squalene + 2 Diphosphate + NADP+ (R06223, EC 2.5.1.21). Catalysed by farnesyl-diphosphate farnesyltransferase: ASO14_1907.
- 2-Hydroxy-6-oxoocta-2,4,7-trienoate <=> 3-Vinylcatechol. 3-Vinylcatechol + Oxygen <=> 2-Hydroxy-6-oxoocta-2,4,7-trienoate (R05404, EC 1.13.11.2). Catalysed by catechol 2,3-dioxygenase: ASO14_1862, ASO14_2209.
- 2-Methylpropanoyl-CoA <=> 2-Methylprop-2-enoyl-CoA. 2-Methylpropanoyl-CoA + Acceptor <=> 2-Methylprop-2-enoyl-CoA + Reduced acceptor (R02661, EC 1.3.8.1). Catalysed by butyryl-CoA dehydrogenase: ASO14_2560.
- (S)-3-Hydroxyisobutyrate <=> (S)-Methylmalonate semialdehyde. (S)-3-Hydroxyisobutyrate + NAD+ <=> (S)-Methylmalonate semialdehyde + NADH + H+ (R05066, EC 1.1.1.31). Catalysed by 3-hydroxyisobutyrate dehydrogenase: ASO14_2304.
- (S)-Methylmalonate semialdehyde <=> Propanoyl-CoA. (S)-Methylmalonate semialdehyde + CoA + NAD+ <=> Propanoyl-CoA + CO2 + NADH + H+ (R00935, EC 1.2.1.27). Catalysed by malonate-semialdehyde dehydrogenase (acetylating) / methylmalonate-semialdehyde dehydrogenase: mmsA.
- (S)-Methylmalonate semialdehyde <=> Methylmalonate. (S)-Methylmalonate semialdehyde + NAD+ + H2O <=> Methylmalonate + NADH + H+ (R03869, EC 1.2.1.3). Catalysed by aldehyde dehydrogenase (NAD+): ASO14_1728, ASO14_2327.
- (S)-Methylmalonate semialdehyde <=> L-3-Aminoisobutanoate. L-3-Aminoisobutanoate + 2-Oxoglutarate <=> (S)-Methylmalonate semialdehyde + L-Glutamate (R04188, EC 2.6.1.22). Catalysed by 4-aminobutyrate aminotransferase / (S)-3-amino-2-methylpropionate transaminase / 5-aminovalerate transaminase: gabT.
- 2-Methylpropanoyl-CoA <=> [Dihydrolipoyllysine-residue (2-methylpropanoyl)transferase] S-(2-methylpropanoyl)dihydrolipoyllysine. 2-Methylpropanoyl-CoA + Enzyme N6-(dihydrolipoyl)lysine <=> CoA + [Dihydrolipoyllysine-residue (2-methylpropanoyl)transferase] S-(2-methylpropanoyl)dihydrolipoyllysine (R02662, EC 2.3.1.168). Catalysed by 2-oxoisovalerate dehydrogenase E2 component (dihydrolipoyl transacylase): ASO14_1285.
- D-Phenylalanine <=> Phenylpyruvate. D-Phenylalanine + 2-Oxoglutarate <=> Phenylpyruvate + D-Glutamate (R01582, EC 2.6.1.21). Catalysed by D-alanine transaminase: dat.
- Itaconate <=> Itaconyl-CoA. ATP + Itaconate + CoA <=> ADP + Orthophosphate + Itaconyl-CoA (R02404, EC 6.2.1.5). Catalysed by succinyl-CoA synthetase alpha subunit: sucD; succinyl-CoA synthetase beta subunit: sucC.
- Glycerone phosphate <=> Methylglyoxal. Glycerone phosphate <=> Methylglyoxal + Orthophosphate (R01016, EC 4.2.3.3). Catalysed by methylglyoxal synthase: mgsA (ASO14_1965).
- D-Ribulose 5-phosphate <=> D-Ribitol 5-phosphate. D-Ribitol 5-phosphate + NADP+ <=> D-Ribulose 5-phosphate + NADPH + H+ (R01525, EC 1.1.1.405). Catalysed by ribitol-5-phosphate 2-dehydrogenase (NADP+): ASO14_2501.
- GTP <=> Guanosine 3'-diphosphate 5'-triphosphate. ATP + GTP <=> AMP + Guanosine 3'-diphosphate 5'-triphosphate (R00429, EC 2.7.6.5). Catalysed by GTP diphosphokinase / guanosine-3',5'-bis(diphosphate) 3'-diphosphatase: ASO14_1040; GTP pyrophosphokinase: ASO14_1330, ASO14_2345.
- Guanosine 3'-diphosphate 5'-triphosphate <=> Guanosine 3',5'-bis(diphosphate). Guanosine 3'-diphosphate 5'-triphosphate + H2O <=> Guanosine 3',5'-bis(diphosphate) + Orthophosphate (R03409, EC 3.6.1.11, 3.6.1.40). Catalysed by exopolyphosphatase / guanosine-5'-triphosphate,3'-diphosphate pyrophosphatase: ASO14_2299.
- Guanosine 3',5'-bis(diphosphate) <=> GDP. Guanosine 3',5'-bis(diphosphate) + H2O <=> GDP + Diphosphate (R00336, EC 3.1.7.2). Catalysed by GTP diphosphokinase / guanosine-3',5'-bis(diphosphate) 3'-diphosphatase: ASO14_1040.
- GDP <=> GTP. GTP + Pyruvate <=> GDP + Phosphoenolpyruvate (R00430, EC 2.7.1.40). Catalysed by pyruvate kinase: pyk.
- 3',5'-Cyclic GMP <=> GMP. 3',5'-Cyclic GMP + H2O <=> GMP (R01234, EC 3.1.4.17). Catalysed by 3',5'-cyclic-nucleotide phosphodiesterase: ASO14_1706.
- Guanine <=> GMP. GMP + Diphosphate <=> Guanine + 5-Phospho-alpha-D-ribose 1-diphosphate (R01229, EC 2.4.2.22, 2.4.2.8). Catalysed by hypoxanthine phosphoribosyltransferase: hpt (ASO14_2828); xanthine phosphoribosyltransferase: xpt (ASO14_2731).
- Xanthine <=> Xanthosine 5'-phosphate. Xanthosine 5'-phosphate + Diphosphate <=> Xanthine + 5-Phospho-alpha-D-ribose 1-diphosphate (R02142, EC 2.4.2.22, 2.4.2.8). Catalysed by hypoxanthine phosphoribosyltransferase: hpt; xanthine phosphoribosyltransferase: xpt.
- Xanthosine 5'-phosphate <=> Xanthosine. Xanthosine 5'-phosphate + H2O <=> Xanthosine + Orthophosphate (R02719, EC 3.1.3.5). Catalysed by 5'-nucleotidase: ASO14_2037.
- Xanthosine <=> Xanthine. Xanthosine + Orthophosphate <=> Xanthine + alpha-D-Ribose 1-phosphate (R02297, EC 2.4.2.1). Catalysed by purine-nucleoside phosphorylase: deoD.
- dGTP <=> dGMP. dGTP + H2O <=> dGMP + Diphosphate (R01855, EC 3.6.1.-). Catalysed by XTP/dITP diphosphohydrolase: rdgB (ASO14_946).
- Deoxyguanosine <=> dGMP. ATP + Deoxyguanosine <=> ADP + dGMP (R01967, EC 2.7.1.113). Catalysed by deoxyguanosine kinase: ASO14_2879.
- Deoxyguanosine <=> dGMP. dGMP + H2O <=> Deoxyguanosine + Orthophosphate (R01968, EC 3.1.3.5). Catalysed by 5'-nucleotidase: ASO14_2037.
- Deoxyguanosine <=> Guanine. Deoxyguanosine + Orthophosphate <=> Guanine + 2-Deoxy-D-ribose 1-phosphate (R01969, EC 2.4.2.1). Catalysed by purine-nucleoside phosphorylase: deoD.
- Dihydrofolate <=> Folate. Dihydrofolate + NAD+ <=> Folate + NADH + H+ (R02235, EC 1.5.1.3). Catalysed by dihydrofolate reductase: ASO14_1845.
- Folate <=> Tetrahydrofolate. Tetrahydrofolate + 2 NAD+ <=> Folate + 2 NADH + 2 H+ (R00937, EC 1.5.1.3). Catalysed by dihydrofolate reductase: ASO14_1845.
- Folinic acid <=> 5,10-Methenyltetrahydrofolate. ATP + Folinic acid + H+ <=> ADP + Orthophosphate + 5,10-Methenyltetrahydrofolate (R02301, EC 6.3.3.2). Catalysed by 5-formyltetrahydrofolate cyclo-ligase: ASO14_1168.
- Tetrahydrofolate <=> 10-Formyltetrahydrofolate. L-Methionyl-tRNA + 10-Formyltetrahydrofolate <=> Tetrahydrofolate + N-Formylmethionyl-tRNA (R03940, EC 2.1.2.9). Catalysed by methionyl-tRNA formyltransferase: fmt (ASO14_2199).
- Tetrahydrofolate <=> 5,10-Methenyltetrahydrofolate. 5'-Phosphoribosylglycinamide + 5,10-Methenyltetrahydrofolate + H2O <=> 5'-Phosphoribosyl-N-formylglycinamide + Tetrahydrofolate (R04326, EC 2.1.2.2). Catalysed by phosphoribosylglycinamide formyltransferase 1: purN.
- Folate <=> Tetrahydrofolate. Tetrahydrofolate + 2 NADP+ <=> Folate + 2 NADPH + 2 H+ (R00940, EC 1.5.1.3). Catalysed by dihydrofolate reductase: ASO14_1845.
- Dihydrofolate <=> Folate. Dihydrofolate + NADP+ <=> Folate + NADPH + H+ (R02236, EC 1.5.1.3). Catalysed by dihydrofolate reductase: ASO14_1845.
- L-Methionine <=> Methanethiol. O-Acetyl-L-homoserine + Methanethiol <=> L-Methionine + Acetate (R00651, EC 2.5.1.49). Catalysed by O-acetylhomoserine (thiol)-lyase: ASO14_2684.
- Thiosulfate <=> Sulfite. Thiosulfate + Cyanide ion <=> Sulfite + Thiocyanate (R01931, EC 2.8.1.1). Catalysed by thiosulfate/3-mercaptopyruvate sulfurtransferase: ASO14_1919.
- Adenosine <=> Adenine. Adenosine + Orthophosphate <=> Adenine + alpha-D-Ribose 1-phosphate (R01561, EC 2.4.2.1). Catalysed by purine-nucleoside phosphorylase: deoD; purine-nucleoside/S-methyl-5'-thioadenosine phosphorylase / adenosine deaminase: ASO14_2972.
- AMP <=> Adenine. AMP + Diphosphate <=> Adenine + 5-Phospho-alpha-D-ribose 1-diphosphate (R00190, EC 2.4.2.7). Catalysed by adenine phosphoribosyltransferase: apt (ASO14_1039), ASO14_356.
- 3',5'-Cyclic AMP <=> AMP. 3',5'-Cyclic AMP + H2O <=> AMP (R00191, EC 3.1.4.17). Catalysed by 3',5'-cyclic-nucleotide phosphodiesterase: ASO14_1706.
- dATP <=> dADP. dATP + Pyruvate <=> dADP + Phosphoenolpyruvate (R01138, EC 2.7.1.40). Catalysed by pyruvate kinase: pyk.
- dADP <=> dAMP. ATP + dAMP <=> ADP + dADP (R01547, EC 2.7.4.3). Catalysed by adenylate kinase: adk.
- dAMP <=> Deoxyadenosine. dAMP + H2O <=> Deoxyadenosine + Orthophosphate (R02088, EC 3.1.3.5). Catalysed by 5'-nucleotidase: ASO14_2037.
- Deoxyadenosine <=> Adenine. Deoxyadenosine + Orthophosphate <=> Adenine + 2-Deoxy-D-ribose 1-phosphate (R02557, EC 2.4.2.1). Catalysed by purine-nucleoside phosphorylase: deoD.
- dAMP <=> Deoxyadenosine. ATP + Deoxyadenosine <=> ADP + dAMP (R02089, EC 2.7.1.76). Catalysed by deoxyadenosine/deoxycytidine kinase: ASO14_2878.
- Methanesulfonic acid <=> Sulfite. Methanesulfonic acid + Reduced FMN + Oxygen <=> FMN + Sulfite + H2O + Formaldehyde (R10206, EC 1.14.14.34, 1.14.14.5). Catalysed by FMN reductase: ASO14_2626.
- L-Methionine <=> L-Methionine S-oxide. L-Methionine + Thioredoxin disulfide + H2O <=> L-Methionine S-oxide + Thioredoxin (R02025, EC 1.8.4.14). Catalysed by L-methionine (R)-S-oxide reductase: ASO14_864.
- Cob(I)yrinate a,c diamide <=> Adenosyl cobyrinate a,c diamide. Cob(I)yrinate a,c diamide + ATP <=> Adenosyl cobyrinate a,c diamide + Triphosphate (R05220, EC 2.5.1.17). Catalysed by cob(I)alamin adenosyltransferase: ASO14_2567; cob(I)alamin adenosyltransferase: ASO14_1776.
- 1-(5'-Phosphoribosyl)-5-amino-4-imidazolecarboxamide <=> 5-Amino-4-imidazolecarboxyamide. 1-(5'-Phosphoribosyl)-5-amino-4-imidazolecarboxamide + Diphosphate <=> 5-Amino-4-imidazolecarboxyamide + 5-Phospho-alpha-D-ribose 1-diphosphate (R04378, EC 2.4.2.7). Catalysed by adenine phosphoribosyltransferase: apt, ASO14_356.
- Hypoxanthine <=> Adenine. Adenine + H2O <=> Hypoxanthine + Ammonia (R01244, EC 3.5.4.2). Catalysed by adenine deaminase: ASO14_401.
- Hypoxanthine <=> Deoxyinosine. Deoxyinosine + Orthophosphate <=> Hypoxanthine + 2-Deoxy-D-ribose 1-phosphate (R02748, EC 2.4.2.1). Catalysed by purine-nucleoside phosphorylase: deoD.
- IMP <=> Hypoxanthine. IMP + Diphosphate <=> Hypoxanthine + 5-Phospho-alpha-D-ribose 1-diphosphate (R01132, EC 2.4.2.8). Catalysed by hypoxanthine phosphoribosyltransferase: hpt.
- IMP <=> GMP. IMP + Ammonia + NADP+ <=> GMP + NADPH + H+ (R01134, EC 1.7.1.7). Catalysed by GMP reductase: guaC (ASO14_2982).
- Dimethylallyl diphosphate <=> tRNA containing 6-isopentenyladenosine. Dimethylallyl diphosphate + tRNA adenine <=> Diphosphate + tRNA containing 6-isopentenyladenosine (R01122, EC 2.5.1.75). Catalysed by tRNA dimethylallyltransferase: miaA (ASO14_2061).
- 3-Methyl-2-oxobutanoic acid <=> [Dihydrolipoyllysine-residue (2-methylpropanoyl)transferase] S-(2-methylpropanoyl)dihydrolipoyllysine. 3-Methyl-2-oxobutanoic acid + Enzyme N6-(lipoyl)lysine <=> [Dihydrolipoyllysine-residue (2-methylpropanoyl)transferase] S-(2-methylpropanoyl)dihydrolipoyllysine + CO2 (R01701, EC 1.2.4.4). Catalysed by 2-oxoisovalerate dehydrogenase E1 component subunit alpha: ASO14_1283; 2-oxoisovalerate dehydrogenase E1 component subunit beta: bfmBAB.
- 2-Oxobutanoate <=> 2-(alpha-Hydroxypropyl)thiamine diphosphate. 2-Oxobutanoate + Thiamin diphosphate <=> 2-(alpha-Hydroxypropyl)thiamine diphosphate + CO2 (R10996, EC 1.2.4.4). Catalysed by 2-oxoisovalerate dehydrogenase E1 component subunit alpha: ASO14_1283; 2-oxoisovalerate dehydrogenase E1 component subunit beta: bfmBAB.
- 2-(alpha-Hydroxypropyl)thiamine diphosphate <=> Enzyme N6-(S-propyldihydrolipoyl)lysine. 2-(alpha-Hydroxypropyl)thiamine diphosphate + Enzyme N6-(lipoyl)lysine <=> Enzyme N6-(S-propyldihydrolipoyl)lysine + Thiamin diphosphate (R10997, EC 1.2.4.4). Catalysed by 2-oxoisovalerate dehydrogenase E1 component subunit alpha: ASO14_1283; 2-oxoisovalerate dehydrogenase E1 component subunit beta: bfmBAB.
- (S)-3-Methyl-2-oxopentanoic acid <=> [Dihydrolipoyllysine-residue (2-methylpropanoyl)transferase] S-(2-methylbutanoyl)dihydrolipoyllysine. (S)-3-Methyl-2-oxopentanoic acid + Enzyme N6-(lipoyl)lysine <=> [Dihydrolipoyllysine-residue (2-methylpropanoyl)transferase] S-(2-methylbutanoyl)dihydrolipoyllysine + CO2 (R04225, EC 1.2.4.4). Catalysed by 2-oxoisovalerate dehydrogenase E1 component subunit alpha: ASO14_1283; 2-oxoisovalerate dehydrogenase E1 component subunit beta: bfmBAB.
- (S)-2-Methylbutanoyl-CoA <=> [Dihydrolipoyllysine-residue (2-methylpropanoyl)transferase] S-(2-methylbutanoyl)dihydrolipoyllysine. (S)-2-Methylbutanoyl-CoA + Enzyme N6-(dihydrolipoyl)lysine <=> CoA + [Dihydrolipoyllysine-residue (2-methylpropanoyl)transferase] S-(2-methylbutanoyl)dihydrolipoyllysine (R03174, EC 2.3.1.168). Catalysed by 2-oxoisovalerate dehydrogenase E2 component (dihydrolipoyl transacylase): ASO14_1285.
- D-Fructose <=> D-Fructose 6-phosphate. ATP + D-Fructose <=> ADP + D-Fructose 6-phosphate (R00760, EC 2.7.1.4). Catalysed by fructokinase: ASO14_2793.
- D-Fructose 1-phosphate <=> Glycerone phosphate. D-Fructose 1-phosphate <=> Glycerone phosphate + D-Glyceraldehyde (R02568, EC 4.1.2.13). Catalysed by fructose-bisphosphate aldolase, class II: fba.
- D-Fructose 1-phosphate <=> D-Fructose 1,6-bisphosphate. ATP + D-Fructose 1-phosphate <=> ADP + D-Fructose 1,6-bisphosphate (R13203, EC 2.7.1.56). Catalysed by 1-phosphofructokinase: pfkB (ASO14_1757).
- D-Fructose <=> D-Fructose 1-phosphate. Protein N(pi)-phospho-L-histidine + D-Fructose <=> Protein histidine + D-Fructose 1-phosphate (R03232, EC 2.7.1.202). Catalysed by fructose PTS system EIIBC or EIIC component: fruA (ASO14_1756).
- CMP <=> Cytidine. CMP + H2O <=> Cytidine + Orthophosphate (R00511, EC 3.1.3.5). Catalysed by 5'-nucleotidase: ASO14_2037.
- Cytidine <=> Uridine. Cytidine + H2O <=> Uridine + Ammonia (R01878, EC 3.5.4.5). Catalysed by cytidine deaminase: cdd (ASO14_1129).
- Uracil <=> Pseudouridine 5'-phosphate. Uracil + D-Ribose 5-phosphate <=> Pseudouridine 5'-phosphate + H2O (R01055, EC 4.2.1.70). Catalysed by pseudouridylate synthase: ASO14_776.
- Cytidine <=> Cytosine. Cytidine + Orthophosphate <=> Cytosine + alpha-D-Ribose 1-phosphate (R02296, EC 2.4.2.2). Catalysed by pyrimidine-nucleoside phosphorylase: pdp.
- CMP <=> Cytidine. ATP + Cytidine <=> ADP + CMP (R00513, EC 2.7.1.48). Catalysed by uridine kinase: udk (ASO14_1082).
- CMP <=> Cytidine. UTP + Cytidine <=> UDP + CMP (R00516). Catalysed by uridine kinase: udk.
- CMP <=> Cytidine. GTP + Cytidine <=> GDP + CMP (R00517, EC 2.7.1.48). Catalysed by uridine kinase: udk.
- CMP <=> Cytidine. dATP + Cytidine <=> dADP + CMP (R01548). Catalysed by uridine kinase: udk.
- CMP <=> Cytidine. dGTP + Cytidine <=> dGDP + CMP (R02091). Catalysed by uridine kinase: udk.
- CMP <=> Cytidine. dCTP + Cytidine <=> dCDP + CMP (R02371). Catalysed by uridine kinase: udk.
- CMP <=> Cytidine. dUTP + Cytidine <=> dUDP + CMP (R02372). Catalysed by uridine kinase: udk.
- CDP <=> CMP. ATP + CMP <=> ADP + CDP (R00512, EC 2.7.4.25). Catalysed by CMP/dCMP kinase: cmk (ASO14_1993).
- dUDP <=> dUMP. ATP + dUMP <=> ADP + dUDP (R02098, EC 2.7.4.9). Catalysed by dTMP kinase: tmk.
- dUMP <=> dCMP. dCMP + H2O <=> dUMP + Ammonia (R01663, EC 3.5.4.12). Catalysed by dCMP deaminase: ASO14_1097.
- Glutaryl-CoA <=> Glutaconyl-1-CoA. Glutaryl-CoA + Acceptor <=> Glutaconyl-1-CoA + Reduced acceptor (R05579, EC 1.3.99.32). Catalysed by glutaryl-CoA dehydrogenase (non-decarboxylating): ASO14_2659.
- D-Lysine <=> 6-Amino-2-oxohexanoate. D-Lysine + 2-Oxo acid <=> 6-Amino-2-oxohexanoate + D-Amino acid (R02851, EC 2.6.1.21). Catalysed by D-alanine transaminase: dat.
- D-Serine <=> Pyruvate. D-Serine <=> Pyruvate + Ammonia (R00221, EC 4.3.1.18). Catalysed by D-serine dehydratase: dsdA (ASO14_1299).
- L-Serine <=> Dehydroalanine. L-Serine <=> Dehydroalanine + H2O (R00590, EC 4.3.1.17). Catalysed by L-serine dehydratase: sdaAA, sdaAB.
- L-Serine <=> 5,10-Methylenetetrahydromethanopterin. L-Serine + 5,6,7,8-Tetrahydromethanopterin <=> 5,10-Methylenetetrahydromethanopterin + Glycine + H2O (R09099, EC 2.1.2.1). Catalysed by glycine hydroxymethyltransferase: ASO14_2532.
- Chitobiose <=> N-Acetyl-D-glucosamine. Chitobiose + H2O <=> 2 N-Acetyl-D-glucosamine (R00022, EC 3.2.1.52). Catalysed by hexosaminidase: ASO14_2044.
- Uroporphyrinogen I <=> Coproporphyrinogen I. Uroporphyrinogen I <=> Coproporphyrinogen I + 4 CO2 (R04972, EC 4.1.1.37). Catalysed by uroporphyrinogen decarboxylase: hemE.
- Heme <=> Heme O. Heme + H2O + trans,trans-Farnesyl diphosphate <=> Heme O + Diphosphate (R07411, EC 2.5.1.141). Catalysed by heme o synthase: cyoE (ASO14_1351).
- Hydroxyproline <=> L-1-Pyrroline-3-hydroxy-5-carboxylate. Hydroxyproline + NAD+ <=> L-1-Pyrroline-3-hydroxy-5-carboxylate + NADH + H+ (R03291, EC 1.5.1.2). Catalysed by pyrroline-5-carboxylate reductase: proC.
- Hydroxyproline <=> L-1-Pyrroline-3-hydroxy-5-carboxylate. Hydroxyproline + NADP+ <=> L-1-Pyrroline-3-hydroxy-5-carboxylate + NADPH + H+ (R03293, EC 1.5.1.2). Catalysed by pyrroline-5-carboxylate reductase: proC.
- alpha-D-Ribose 1-phosphate <=> D-Ribose 5-phosphate (R01057, EC 5.4.2.7). Catalysed by phosphopentomutase: deoB (ASO14_2024).
- UMP <=> Uridine. UMP + H2O <=> Uridine + Orthophosphate (R00963, EC 3.1.3.5). Catalysed by 5'-nucleotidase: ASO14_2037.
- UMP <=> Uracil. UMP + Diphosphate <=> Uracil + 5-Phospho-alpha-D-ribose 1-diphosphate (R00966, EC 2.4.2.9). Catalysed by uracil phosphoribosyltransferase: upp (ASO14_2531); pyrimidine operon attenuation protein / uracil phosphoribosyltransferase: pyrR (ASO14_2220).
- UMP <=> Uridine. UTP + Uridine <=> UDP + UMP (R00967). Catalysed by uridine kinase: udk.
- UMP <=> Uridine. GTP + Uridine <=> GDP + UMP (R00968, EC 2.7.1.48). Catalysed by uridine kinase: udk.
- UMP <=> Uridine. ITP + Uridine <=> IDP + UMP (R00970). Catalysed by uridine kinase: udk.
- UMP <=> Uridine. dGTP + Uridine <=> dGDP + UMP (R01880). Catalysed by uridine kinase: udk.
- UMP <=> Uridine. dTTP + Uridine <=> dTDP + UMP (R02097). Catalysed by uridine kinase: udk.
- UMP <=> Uridine. dCTP + Uridine <=> dCDP + UMP (R02327). Catalysed by uridine kinase: udk.
- UMP <=> Uridine. dUTP + Uridine <=> dUDP + UMP (R02332). Catalysed by uridine kinase: udk.
- Thiamin diphosphate <=> Thiamin monophosphate. Thiamin diphosphate + H2O <=> Thiamin monophosphate + Orthophosphate (R00615, EC 3.6.1.-). Catalysed by ribosome biogenesis GTPase / thiamine phosphate phosphatase: rsgA.
- Thiamin diphosphate <=> Thiamin triphosphate. Thiamin diphosphate + ADP <=> Thiamin triphosphate + AMP (R11319, EC 2.7.4.3). Catalysed by adenylate kinase: adk.
- Inositol 1-phosphate <=> myo-Inositol. Inositol 1-phosphate + H2O <=> myo-Inositol + Orthophosphate (R01185, EC 3.1.3.25). Catalysed by myo-inositol-1(or 4)-monophosphatase: ASO14_2264.
- Links Menaquinol and Menaquinone. 2 Menaquinol + Oxygen + n H+ <=> 2 Menaquinone + 2 H2O + n H+ (R09492, EC 7.1.1.5). Catalysed by cytochrome aa3-600 menaquinol oxidase subunit II: qoxA (ASO14_794); cytochrome aa3-600 menaquinol oxidase subunit I: qoxB (ASO14_795); cytochrome aa3-600 menaquinol oxidase subunit III: qoxC (ASO14_796); cytochrome aa3-600 menaquinol oxidase subunit IV: qoxD (ASO14_797).
- Menaquinone <=> Menaquinol. Menaquinone + H+ + NADH <=> Menaquinol + NAD+ (R02964, EC 1.6.5.2). Catalysed by NAD(P)H dehydrogenase (quinone): ASO14_2947.
- 2-Polyprenyl-6-methoxy-1,4-benzoquinone <=> 2-Polyprenyl-3-methyl-6-methoxy-1,4-benzoquinone. 2-Polyprenyl-6-methoxy-1,4-benzoquinone + S-Adenosyl-L-methionine <=> 2-Polyprenyl-3-methyl-6-methoxy-1,4-benzoquinone + S-Adenosyl-L-homocysteine (R08774). Catalysed by demethylmenaquinone methyltransferase / 2-methoxy-6-polyprenyl-1,4-benzoquinol methylase: ASO14_1984.
- Links Ubiquinol and Ubiquinone. 2 Ubiquinol + Oxygen + 4 H+ <=> 2 Ubiquinone + 2 H2O + 4 H+ (R11325, EC 7.1.1.7). Catalysed by cytochrome bd ubiquinol oxidase subunit I: ASO14_420; cytochrome bd ubiquinol oxidase subunit II: ASO14_421.
- UDP-N-acetylmuramoyl-L-alanyl-gamma-D-glutamyl-meso-2,6-diaminopimelate <=> UDP-N-acetylmuramoyl-L-alanyl-D-glutamyl-6-carboxy-L-lysyl-D-alanyl-D-alanine. ATP + UDP-N-acetylmuramoyl-L-alanyl-gamma-D-glutamyl-meso-2,6-diaminopimelate + D-Alanyl-D-alanine <=> ADP + Orthophosphate + UDP-N-acetylmuramoyl-L-alanyl-D-glutamyl-6-carboxy-L-lysyl-D-alanyl-D-alanine (R04617, EC 6.3.2.10). Catalysed by UDP-N-acetylmuramoyl-tripeptide--D-alanyl-D-alanine ligase: murF (ASO14_297).
- UDP-N-acetylmuramoyl-L-alanyl-D-glutamyl-6-carboxy-L-lysyl-D-alanyl-D-alanine <=> Undecaprenyl-diphospho-N-acetylmuramoyl-L-alanyl-D-glutamyl-meso-2,6-diaminopimeloyl-D-alanyl-D-alanine. UDP-N-acetylmuramoyl-L-alanyl-D-glutamyl-6-carboxy-L-lysyl-D-alanyl-D-alanine + di-trans,poly-cis-Undecaprenyl phosphate <=> UMP + Undecaprenyl-diphospho-N-acetylmuramoyl-L-alanyl-D-glutamyl-meso-2,6-diaminopimeloyl-D-alanyl-D-alanine (R05630, EC 2.7.8.13). Catalysed by phospho-N-acetylmuramoyl-pentapeptide-transferase: mraY (ASO14_2233).
- Undecaprenyl-diphospho-N-acetylmuramoyl-L-alanyl-D-glutamyl-meso-2,6-diaminopimeloyl-D-alanyl-D-alanine <=> Undecaprenyl-diphospho-N-acetylmuramoyl-(N-acetylglucosamine)-L-alanyl-D-glutamyl-meso-2,6-diaminopimeloyl-D-alanyl-D-alanine. Undecaprenyl-diphospho-N-acetylmuramoyl-L-alanyl-D-glutamyl-meso-2,6-diaminopimeloyl-D-alanyl-D-alanine + UDP-N-acetyl-alpha-D-glucosamine <=> Undecaprenyl-diphospho-N-acetylmuramoyl-(N-acetylglucosamine)-L-alanyl-D-glutamyl-meso-2,6-diaminopimeloyl-D-alanyl-D-alanine + UDP (R05032, EC 2.4.1.227). Catalysed by UDP-N-acetylglucosamine--N-acetylmuramyl-(pentapeptide) pyrophosphoryl-undecaprenol N-acetylglucosamine transferase: murG (ASO14_1817).
- D-Glucuronolactone <=> D-Glucarate. D-Glucuronolactone + NAD+ + 2 H2O <=> D-Glucarate + NADH + H+ (R02957, EC 1.2.1.3). Catalysed by aldehyde dehydrogenase (NAD+): ASO14_1728, ASO14_2327.
- 2,5-Dioxopentanoate <=> 2-Oxoglutarate. 2,5-Dioxopentanoate + NAD+ + H2O <=> 2-Oxoglutarate + NADH + H+ (R11768, EC 1.2.1.-). Catalysed by alpha-ketoglutaric semialdehyde dehydrogenase: ASO14_2661.
- O-Succinyl-L-homoserine <=> 2-Oxobutanoate. O-Succinyl-L-homoserine + H2O <=> 2-Oxobutanoate + Succinate + Ammonia (R00999, EC 2.5.1.48). Catalysed by cystathionine gamma-synthase: ASO14_1836.
- O-Succinyl-L-homoserine <=> L-Homocysteine. O-Succinyl-L-homoserine + Hydrogen sulfide <=> L-Homocysteine + Succinate (R01288, EC 2.5.1.48). Catalysed by cystathionine gamma-synthase: ASO14_1836.
- Indole-3-acetaldehyde <=> Indole-3-acetate. Indole-3-acetaldehyde + NAD+ + H2O <=> Indole-3-acetate + NADH + H+ (R02678, EC 1.2.1.3). Catalysed by aldehyde dehydrogenase (NAD+): ASO14_1728, ASO14_2327.
- Phenylacetyl-CoA <=> Phenylacetic acid. Phenylacetyl-CoA + H2O <=> Phenylacetic acid + CoA (R09840, EC 3.1.2.-). Catalysed by acyl-CoA thioesterase: ASO14_2451.
- 3-Hydroxyanthranilate <=> Cinnavalininate. 2 3-Hydroxyanthranilate + 4 Oxygen <=> Cinnavalininate + 2 Superoxide + 2 Hydrogen peroxide + 2 H+ (R02670, EC 1.11.1.6). Catalysed by catalase: ASO14_2745.
- Nicotinate D-ribonucleotide <=> Nicotinate. Nicotinate D-ribonucleotide + Diphosphate + ADP + Orthophosphate <=> Nicotinate + 5-Phospho-alpha-D-ribose 1-diphosphate + ATP + H2O + H+ (R01724, EC 6.3.4.21). Catalysed by nicotinate phosphoribosyltransferase: ASO14_357.
- Nicotinate D-ribonucleotide <=> Nicotinate D-ribonucleoside. Nicotinate D-ribonucleotide + H2O <=> Nicotinate D-ribonucleoside + Orthophosphate (R03346, EC 3.1.3.5). Catalysed by 5'-nucleotidase: ASO14_2037.
- Nicotinate D-ribonucleoside <=> Nicotinate. Nicotinate D-ribonucleoside + Orthophosphate <=> Nicotinate + alpha-D-Ribose 1-phosphate + H+ (R02295, EC 2.4.2.1). Catalysed by purine-nucleoside phosphorylase: deoD.
- NAD+ <=> NADP+. ATP + NAD+ <=> ADP + NADP+ (R00104, EC 2.7.1.23). Catalysed by NAD+ kinase: ASO14_2344.
- dGDP <=> dGTP. dGTP + Pyruvate <=> dGDP + Phosphoenolpyruvate (R01858, EC 2.7.1.40). Catalysed by pyruvate kinase: pyk.
- dGDP <=> dGMP. ATP + dGMP <=> ADP + dGDP (R02090, EC 2.7.4.8). Catalysed by guanylate kinase: gmk.
- dCDP <=> dCMP. ATP + dCMP <=> ADP + dCDP (R01665, EC 2.7.4.25). Catalysed by CMP/dCMP kinase: cmk.
- Links Enzyme N6-(lipoyl)lysine + 4-Methyl-2-oxopentanoate and [Dihydrolipoyllysine-residue (2-methylpropanoyl)transferase] S-(3-methylbutanoyl)dihydrolipoyllysine. 4-Methyl-2-oxopentanoate + Enzyme N6-(lipoyl)lysine <=> [Dihydrolipoyllysine-residue (2-methylpropanoyl)transferase] S-(3-methylbutanoyl)dihydrolipoyllysine + CO2 (R01702, EC 1.2.4.4). Catalysed by 2-oxoisovalerate dehydrogenase E1 component subunit alpha: ASO14_1283; 2-oxoisovalerate dehydrogenase E1 component subunit beta: bfmBAB.
- L-Alanine <=> Pyruvate. L-Alanine + NAD+ + H2O <=> Pyruvate + Ammonia + NADH + H+ (R00396, EC 1.4.1.1). Catalysed by alanine dehydrogenase: ald (ASO14_877).
- L-Alanine <=> D-Alanine (R00401, EC 5.1.1.1). Catalysed by alanine racemase: alr (ASO14_304).
- 2,3-Dihydroxytoluene <=> 2-Hydroxy-6-keto-2,4-heptadienoate. 2,3-Dihydroxytoluene + Oxygen <=> 2-Hydroxy-6-keto-2,4-heptadienoate (R04089, EC 1.13.11.2). Catalysed by catechol 2,3-dioxygenase: ASO14_1862, ASO14_2209.
- Formate <=> CO2. Formate + NAD+ <=> H+ + CO2 + NADH (R00519, EC 1.17.1.9). Catalysed by formate dehydrogenase major subunit: ASO14_120.
- N(omega)-Hydroxyarginine <=> Nitric oxide. 2 N(omega)-Hydroxyarginine + Reduced flavodoxin + 2 Oxygen <=> 2 L-Citrulline + 2 Nitric oxide + Oxidized flavodoxin + 2 H2O (R11713, EC 1.14.14.47). Catalysed by nitric-oxide synthase, bacterial: ASO14_2744.
- D-Arginine <=> 5-Guanidino-2-oxopentanoate. D-Arginine + 2-Oxo acid <=> 5-Guanidino-2-oxopentanoate + D-Amino acid (R02924, EC 2.6.1.21). Catalysed by D-alanine transaminase: dat.
- L-Arginine <=> N(omega)-Hydroxyarginine. 2 L-Arginine + 2 Reduced flavodoxin + 2 Oxygen <=> 2 N(omega)-Hydroxyarginine + 2 Oxidized flavodoxin + 2 H2O (R11712, EC 1.14.14.47). Catalysed by nitric-oxide synthase, bacterial: ASO14_2744.
- L-Citrulline <=> L-Arginine. 2 L-Arginine + 3 Reduced flavodoxin + 4 Oxygen <=> 2 L-Citrulline + 2 Nitric oxide + 3 Oxidized flavodoxin + 4 H2O (R11711, EC 1.14.14.47). Catalysed by nitric-oxide synthase, bacterial: ASO14_2744.
